Cell Envelope Biosynthesis, Cellulose Metabolism in an organism or community that the file does not name
Subsystem of 1080_or_mb1_mdr_rdr_dp_mb2_lib_bz_fix (JorgeAEP/JorgeEspejel_MasterThesis), a genome-scale metabolic model of an organism or community that the file does not name. It holds 3 reactions and 2 genes.
The model file names no subsystems; reactions are grouped by the subsystem or pathway that their identifiers have in BiGG, VMH, KEGG or MetaCyc, so a group may be only a fragment of its pathway.

reaction | equation | compartment | EC | gene rule | PMID
CELLS: Cellulose synthase  UDP forming | H2O [cytosol] + 4 UDPglucose [cytosol] => Cellulose (n=4 repeating units) [periplasm] + 4 H+ [cytosol] + 4 UDP [cytosol] | several | - | NOCFIE_02836 | -
CELASEpp: Endo 1 4 D glucanase cellolose | Cellulose (n=4 repeating units) + H2O => 2 Cellobiose | periplasm | - | NOCFIE_02834 | -
BGLApp: Beta glucosidase  periplasmic | Cellobiose + H2O => 2 D-Glucose | periplasm | - | - | -